Transport in an organism or community that the file does not name
Subsystem of Sphingomonas (asaldivar93/cobra), a genome-scale metabolic model of an organism or community that the file does not name. It holds 122 reactions and 275 genes.
The model file names no subsystems; reactions are grouped by the subsystem or pathway that their identifiers have in BiGG, VMH, KEGG or MetaCyc, so a group may be only a fragment of its pathway.

reaction | equation | compartment | EC | gene rule | PMID
_RXN_16650_Spas | C6 [cytosol] <-> CPD-17927 [periplasm] + Di trans poly cis Undecaprenyl diphosphate [periplasm] | several | - | EG10748 or EG10605 or G7322 or G7668 | -
_1852_RXN_Spas | Ubiquinone [intramembrane] + 2 Hydroxidodioxidosulfidosulfate(1-) [cytosol] -> Tetrathionate [cytosol] + Ubiquinol [intramembrane] | several | - | G-9553 or G-9552 | -
_DIHYDROOROTATE_DEHYDROGENASE_RXN_Spas | (S)-Dihydroorotate [cytosol] + Ubiquinone [intramembrane] <-> Ubiquinol [intramembrane] + Orotate [cytosol] | several | - | EG10807 or AT5G23300 | -
_L_LACTDEHYDROGFMN_RXN_Spas | L-Lactate [cytosol] + Ubiquinone [intramembrane] -> Ubiquinol [intramembrane] + Pyruvate [cytosol] | several | - | EG11963 | -
_EX_PYRUVATE_Spas | PYRUVATE [extracellular] <-> Pyruvate [cytosol] | several | - | - | -
_RXN_20917_Spas | D-Lactate [cytosol] + Ubiquinone [intramembrane] -> Ubiquinol [intramembrane] + Pyruvate [cytosol] | several | - | - | -
_RXN0_6373_Spas | D-Glucose [cytosol] + Ubiquinone [intramembrane] <-> Ubiquinol [intramembrane] + D Glucono 1 5 lactone [cytosol] | several | - | EG10369 | -
_RXN66_550_Spas | Ubiquinone [intramembrane] + ETF-Reduced [cytosol] <-> Ubiquinol [intramembrane] + ETF-Oxidized [cytosol] + PROTON cy [cytosol] | several | - | HS10326 | -
_RXN_9558_Spas | NADH [cytosol] + PROTON cy [cytosol] + a ( 2-trans-11-cis)-octadeca-2,11-dienoyl-[acyl-carrier protein] [cytosol] <-> Cis-octadec-11-enoyl-[acyl-carrier protein] (n-C18:1) [periplasm] + NAD+ [cytosol] | several | - | EG11528 | -
_NICOTINATE_DEHYDROGENASE_RXN_Spas | Nicotinate [cytosol] + 2 Cytochromes-C-Oxidized [periplasm] + H2O [cytosol] <-> 6-Hydroxynicotinate [cytosol] + 2 PROTON cy [cytosol] + 2 a reduced c-type cytochrome [periplasm] | several | - | G1G01-4212 or G1G01-4213 | -
_CYTOCHROME_C_OXIDASE_RXN_Spas | 8 PROTON cy [cytosol] + O2 [cytosol] + 4 a reduced c-type cytochrome [periplasm] -> 4 PROTON pe [periplasm] + 2 H2O [cytosol] + 4 Cytochromes-C-Oxidized [periplasm] | several | - | G-80517 or G-80518 or G-80513 or G-80514 or G-80515 or G-80516 or AT4G37830 or AT2G47380 or AT3G15640 or AT1G80230 or ATMG00730 or ATMG00160 or ATMG01360 or Q0045 or Q0250 or Q0275 or YGL187C or YNL052W or YHR051W or YMR256C or YLR395C or YDL067C or YLR038C or YGL191W or BSU14920 or BSU14910 or BSU14900 or BSU14890 or HS00026 or HS00027 or HS00028 or HS05494 or HS11312 or HS06090 or HS03462 or HS05010 or HS09158 or HS03606 or HS05498 or HS05077 or HS11040 or HS08711 or G-12464 or G-12465 or G-12466 | -
_RXN_2861_Spas | 2 Cytochromes-C-Oxidized [periplasm] + Methanol [periplasm] -> 2 a reduced c-type cytochrome [periplasm] + Formaldehyde [cytosol] + 2 PROTON cy [cytosol] | several | - | G-2982 or G-2981 or G-2984 or G-2983 or G-2988 or G-2987 | -
_METHANE_MONOOXYGENASE_RXN_Spas | Methane [periplasm] + NADH [cytosol] + O2 [cytosol] + PROTON cy [cytosol] -> Methanol [cytosol] + NAD+ [cytosol] + H2O [cytosol] | several | - | G-2923 or G-2922 or G-2921 or G-2924 or G-2925 or G-2926 or G-2932 or G-2931 or G-2930 or G-2929 or G-2928 or G-2927 | - Closed in the default model.
_RXN_19739_Spas | 3'-phosphoadenosine 5'-{3-[(3R)-4-({3-[(2-{[(2E)-4-carboxybut-2-enoyl]sulfanyl}ethyl)amino]-3-oxopropyl}amino)-3-hydroxy-2,2-dimethyl-4-oxobutyl] dihydrogen diphosphate} [cytosol] + PROTON cy [cytosol] + Sodium [cytosol] -> CO2 [cytosol] + Crotonoyl-CoA [cytosol] + Sodium [periplasm] | several | - | G-637 or G-636 or G-635 or G-634 | -
_NADH_DEHYDROG_A_RXN_Spas | Ubiquinone [intramembrane] + NADH [cytosol] + 5 PROTON cy [cytosol] <-> NAD+ [cytosol] + Ubiquinol [intramembrane] + 4 PROTON pe [periplasm] | several | - | AT4G20150 or AT2G31490 or AT2G27730 or AT2G42310 or AT3G57785 or AT5G63510 or AT3G48680 or AT1G47260 or AT5G66510 or AT3G47930 or ATMG00516 or ATMG01120 or ATMG00665 or ATMG00513 or ATMG00060 or ATMG00510 or AT1G49140 or ATMG00070 or AT5G52840 or AT3G08610 or AT2G47690 or AT4G16450 or AT2G02050 or AT3G12260 or AT3G03100 or AT2G33220 or AT5G67590 or AT5G11770 or AT1G79010 or AT4G02580 or AT2G20360 or AT5G08530 or AT5G37510 or SYNPCC7942_1743 or SYNPCC7942_1344 or SYNPCC7942_1182 or SYNPCC7942_1181 or SYNPCC7942_1982 or SYNPCC7942_2234 or SYNPCC7942_0413 or SYNPCC7942_1345 or SYNPCC7942_1346 or SYNPCC7942_1180 or SYNPCC7942_1415 or SYNPCC7942_1343 or SYNPCC7942_1976 or SYNPCC7942_1977 or SYNPCC7942_2092 or SYNPCC7942_2091 or SYNPCC7942_2093 or SYNPCC7942_2094 or HS08459 or HS11253 or HS09641 or HS03332 or HS03864 or HS07258 or HS09799 or HS09048 or G66-32694 or HS08339 or HS00422 or HS00036 or HS00035 or HS00034 or HS00033 or HS00032 or HS00031 or HS00030 or HS00112 or HS05364 or HS03370 or HS16402 or HS05385 or HS06589 or HS04297 or HS09632 or HS00037 or HS05206 or G66-33023 or HS10204 or HS05539 or HS04875 or HS14193 or HS06786 or HS07466 or HS09335 or HS01908 or HS09208 or HS06175 or HS00843 or HS04271 or HS01679 or HS09306 or HS03223 or HS07729 or EG12083 or EG12084 or EG12086 or EG11774 or EG12087 or EG12089 or EG12093 or EG11773 or EG12092 or EG12091 or EG12090 or EG12088 or EG12082 | -
_ATP_cy_syn_Spas | ADP [cytosol] + Phosphate [cytosol] + 4 PROTON pe [periplasm] -> ATP [cytosol] + H2O [cytosol] + 3 PROTON cy [cytosol] | several | - | - | -
_TRANS_RXN0_226_Spas | PROTON pe [periplasm] + N-(N-acetyl-4-O-(2-(acetylamino)-2-deoxy-beta-D-glucopyranosyl)-1,6-anhydro-beta-muramoyl)-L-alanyl-D-gamma-glutamyl-(6R)-6-carboxy-L-lysyl-D-alanine [periplasm] <-> PROTON cy [cytosol] + N-(N-acetyl-4-O-(2-(acetylamino)-2-deoxy-beta-D-glucopyranosyl)-1,6-anhydro-beta-muramoyl)-L-alanyl-D-gamma-glutamyl-(6R)-6-carboxy-L-lysyl-D-alanine [cytosol] | several | - | EG12183 | -
_EX_Pi_Spas | PROTON pe [periplasm] + Phosphate [extracellular] -> PROTON cy [cytosol] + Phosphate [cytosol] | several | - | - | -
_EX_FE_2_Spas | Fe2+ [extracellular] + PROTON pe [periplasm] -> Fe2+ [cytosol] + PROTON cy [cytosol] | several | - | - | -
_EX_NA__Spas | Sodium [extracellular] + PROTON pe [periplasm] -> Sodium [cytosol] + PROTON cy [cytosol] | several | - | - | -
_EX_MG_2_Spas | Magnesium [extracellular] + PROTON pe [periplasm] -> Magnesium [cytosol] + PROTON cy [cytosol] | several | - | - | -
_EX_CO_2_Spas | Co2+ [extracellular] + PROTON pe [periplasm] -> Co2+ [cytosol] + PROTON cy [cytosol] | several | - | - | -
_EX_CL__Spas | Chloride [extracellular] + PROTON pe [periplasm] -> Chloride [cytosol] + PROTON cy [cytosol] | several | - | - | -
_SULFITE_DEHYDROGENASE_RXN_Spas | 2 Cytochromes-C-Oxidized [periplasm] + Sulfite [cytosol] + H2O [cytosol] -> 2 a reduced c-type cytochrome [periplasm] + 2 PROTON cy [cytosol] + Sulfate [cytosol] | several | - | G-9518 or G-9517 | -
_HAONITRO_RXN_Spas | Hydroxylamine [cytosol] + H2O [cytosol] + 4 Cytochromes-C-Oxidized [periplasm] -> 4 a reduced c-type cytochrome [periplasm] + 5 PROTON cy [cytosol] + Nitrite [cytosol] | several | - | G-17991 or G-3842 or G-3841 or G-15259 or G-15258 or G-2864 | -
_TRANS_RXN0_239_Spas | Nitrate [periplasm] + Nitrite [cytosol] <-> Nitrate [cytosol] + Nitrite [periplasm] | several | - | EG10642 or EG12153 | -
_RXN_11236_Spas | Nitrate [cytosol] + Ubiquinol [intramembrane] -> Ubiquinone [intramembrane] + Nitrite [cytosol] + H2O [cytosol] | several | - | G-252 or G-251 or G-10240 | - Closed in the default model.
_11022_RXN_Spas | 2 Cytochromes-C-Oxidized [periplasm] + Ubiquinol [intramembrane] -> Ubiquinone [intramembrane] + 2 a reduced c-type cytochrome [periplasm] + 4 PROTON pe [periplasm] | several | - | GQT-5779 or GQT-5777 or GQT-5778 or GQT-5776 or AT3G02090 or AT1G51980 or AT5G13430 or AT3G27240 or ATMG00220 or G-15262 or G3O-31243 or HS00029 or HS11349 or HS09867 or HS00277 or HS06753 or HS10708 or HS08128 or HS09077 or HS15855 or HS05111 | -
_EX_CH4_Spas | Methane [extracellular] <-> Methane [periplasm] | several | - | - | -
_RXN_12219_Spas | Methane [periplasm] + Ubiquinol [intramembrane] + O2 [cytosol] -> Ubiquinone [intramembrane] + Methanol [periplasm] + H2O [periplasm] | several | - | G-2941 or G-2943 or G-2945 | - Closed in the default model.
_EX_METOH_1_Spas | Methanol [periplasm] -> Methanol [cytosol] | several | - | - | - Closed in the default model.
_EX_METOH_Spas | Methanol [extracellular] -> Methanol [periplasm] | several | - | - | - Closed in the default model.
_EX_O2_Spas | O2 [extracellular] <-> O2 [cytosol] | several | - | - | -
_EX_NO3_1_Spas | Nitrate [extracellular] <-> Nitrate [periplasm] | several | - | - | -
_EX_NO3_Spas | Nitrate [periplasm] + ATP [cytosol] + H2O [cytosol] -> Nitrate [cytosol] + ADP [cytosol] + Phosphate [cytosol] + PROTON cy [cytosol] | several | - | - | -
_EX_SO4_Spas | Sulfate [extracellular] + ATP [cytosol] + H2O [cytosol] -> Sulfate [cytosol] + ADP [cytosol] + Phosphate [cytosol] + PROTON cy [cytosol] | several | - | - | -
_DALA_Spas | D-Alanine [periplasm] <-> D-Alanine [cytosol] | several | - | - | -
_starch_Spas | cyclodextrin [extracellular] <-> cyclodextrin [cytosol] | several | - | - | -
_TRANS_RXN_161_Spas | Hpr-pi-phospho-L-histidines [cytosol] + Galactitol [periplasm] -> Galactitol 1-phosphate [cytosol] + Hpr-Histidine [cytosol] | several | - | EG12414 or EG12415 or EG12416 | -
_RXN_18028_Spas | Teichoic-P-Gro-Glc [cytosol] + ATP [cytosol] + H2O [cytosol] -> Teichoic-P-Gro-Glc [periplasm] + ADP [cytosol] + Phosphate [cytosol] + PROTON cy [cytosol] | several | - | BSU35710 or BSU35700 | -
_63216_RXN_Spas | 1-Phosphatidyl-2-O-D-Ala-Glycerol [periplasm] + Teichoic-P-Gro-Glc [periplasm] <-> 4-O-[{2-D-alanyl-(2R)-glycerophospho}n-((2R)-glycerylphospho)]-N-acetyl-beta-D-mannosaminyl-(1->4)-N-acetyl-alpha-D-glucosaminyl-diphospho-ditrans,octacis-undecaprenol [periplasm] + 1,2-diacyl-sn-glycero-3-phospho-(1'-sn-glycerol) [cytosol] | several | - | BSU38510 | -
_TEICHOICSYN8_RXN_Spas | C6 [cytosol] + 4-O-[{2-D-alanyl-(2R)-glycerophospho}n-((2R)-glycerylphospho)]-N-acetyl-beta-D-mannosaminyl-(1->4)-N-acetyl-alpha-D-glucosaminyl-diphospho-ditrans,octacis-undecaprenol [periplasm] + H2O [periplasm] -> (2Z,6Z,10Z,14Z,18Z,22Z,26Z,30Z,34E,38E)-3,7,11,15,19,23,27,31,35,39,43-undecamethyltetratetraconta-2,6,10,14,18,22,26,30,34,38,42-undecaen-1-yl phosphate [cytosol] + Gro-P-Teichoic-peptidoglycan [periplasm] + 2 PROTON pe [periplasm] + Di trans poly cis Undecaprenyl diphosphate [periplasm] | several | - | BSU35840 or BSU35650 or BSU35520 | -
_RXN_18013_Spas | D-Ala-DltC [cytosol] + 1,2-diacyl-sn-glycero-3-phospho-(1'-sn-glycerol) [cytosol] -> 1-Phosphatidyl-2-O-D-Ala-Glycerol [periplasm] + D-alanine-carrier-protein [cytosol] | several | - | G-44675 or BSU38530 or G-44692 or G-44722 | -
_RXN1G_474_Spas | ATP [cytosol] + CPD1G-1354 [cytosol] + H2O [cytosol] -> ADP [cytosol] + CPD1G-1354 [periplasm] + Phosphate [cytosol] + PROTON cy [cytosol] | several | - | G185E-5445 | -
_RXN1G_473_Spas | ATP [cytosol] + CPD1G-1353 [cytosol] + H2O [cytosol] -> ADP [cytosol] + CPD1G-1353 [periplasm] + Phosphate [cytosol] + PROTON cy [cytosol] | several | - | G185E-5445 | -
_RXN1G_472_Spas | ATP [cytosol] + CPD1G-1346 [cytosol] + H2O [cytosol] -> ADP [cytosol] + CPD1G-1346 [periplasm] + Phosphate [cytosol] + PROTON cy [cytosol] | several | - | G185E-5445 | -
_RXN1G_470_Spas | ATP [cytosol] + CPD1G-1345 [cytosol] + H2O [cytosol] -> ADP [cytosol] + CPD1G-1345 [periplasm] + Phosphate [cytosol] + PROTON cy [cytosol] | several | - | G185E-5445 | -
_RXN1G_137_Spas | ATP [cytosol] + CPD1G-1344 [cytosol] + H2O [cytosol] -> ADP [cytosol] + CPD1G-1344 [periplasm] + Phosphate [cytosol] + PROTON cy [cytosol] | several | - | G185E-5445 | -
_EX_L_ALPHA_ALANINE_Spas | L-ALPHA-ALANINE [extracellular] <-> L-Alanine [cytosol] | several | - | - | -
_EX_ARG_Spas | ARG [extracellular] <-> L-Arginine [cytosol] | several | - | - | -
_EX_ASN_Spas | ASN [extracellular] <-> L-Asparagine [cytosol] | several | - | - | -
_EX_L_ASPARTATE_Spas | L-ASPARTATE [extracellular] <-> 1-deoxy-1-(N6-lysino)-D-fructose [cytosol] | several | - | - | -
_EX_CYS_Spas | CYS [extracellular] <-> L-Cysteine [cytosol] | several | - | - | -
_EX_GLT_Spas | GLT [extracellular] <-> L-Glutamate [cytosol] | several | - | - | -
_EX_GLN_Spas | GLN [extracellular] <-> L-Glutamine [cytosol] | several | - | - | -
_EX_HIS_Spas | HIS [extracellular] <-> L-Histidine [cytosol] | several | - | - | -
_EX_GLY_Spas | GLY [extracellular] <-> Glycine [cytosol] | several | - | - | -
_GLY_Spas | Glycine [cytosol] <-> Glycine [periplasm] | several | - | - | -
_EX_ILE_Spas | ILE [extracellular] <-> L-Isoleucine [cytosol] | several | - | - | -
_EX_LEU_Spas | LEU [extracellular] <-> L-Leucine [cytosol] | several | - | - | -
_EX_LYS_Spas | LYS [extracellular] <-> L-Lysine [cytosol] | several | - | - | -
_EX_PHE_Spas | PHE [extracellular] <-> L-Phenylalanine [cytosol] | several | - | - | -
_EX_PRO_Spas | PRO [extracellular] <-> L-Proline [cytosol] | several | - | - | -
_EX_SER_Spas | SER [extracellular] <-> L-Serine [cytosol] | several | - | - | -
_EX_THR_Spas | THR [extracellular] <-> L-Threonine [cytosol] | several | - | - | -
_EX_TRP_Spas | TRP [extracellular] <-> L-Tryptophan [cytosol] | several | - | - | -
_EX_TYR_Spas | TYR [extracellular] <-> L-Tyrosine [cytosol] | several | - | - | -
_EX_VAL_Spas | VAL [extracellular] <-> L-Valine [cytosol] | several | - | - | -
_EX_RIBOSE_5P_Spas | RIBOSE-5P [extracellular] <-> D-Ribose 5-phosphate [cytosol] | several | - | - | -
_EX_FRUCTOSE_16_DIPHOSPHATE_Spas | FRUCTOSE-16-DIPHOSPHATE [extracellular] <-> 1,6-di-O-phosphono-beta-D-fructofuranose [cytosol] | several | - | - | -
_EX_FRUCTOSE_6P_Spas | FRUCTOSE-6P [extracellular] <-> Beta-D-Fructose 6-phosphate [cytosol] | several | - | - | -
_EX_GAP_Spas | GAP [extracellular] <-> Glyceraldehyde 3-phosphate [cytosol] | several | - | - | -
_EX_CPD_2961_Spas | CPD-2961 [extracellular] <-> 6-Phospho-D-gluconate [cytosol] | several | - | - | -
_EX_2_KETO_3_DEOXY_6_P_GLUCONATE_Spas | 2-KETO-3-DEOXY-6-P-GLUCONATE [extracellular] <-> 2-Dehydro-3-deoxy-D-gluconate 6-phosphate [cytosol] | several | - | - | -
_EX_G3P_Spas | G3P [extracellular] <-> 3-Phospho-D-glycerate [cytosol] | several | - | - | -
_EX_PHOSPHO_ENOL_PYRUVATE_Spas | PHOSPHO-ENOL-PYRUVATE [extracellular] <-> Phosphoenolpyruvate [cytosol] | several | - | - | -
_EX_ACETYL_COA_Spas | ACETYL-COA [extracellular] <-> Acetyl-CoA [cytosol] | several | - | - | -
_EX_SUC_Spas | SUC [extracellular] <-> Succinate [cytosol] | several | - | - | -
_R601_RXN_Spas | Fumarate [cytosol] + Menaquinol [intramembrane] <-> Menaquinone [intramembrane] + Succinate [cytosol] | several | - | EG10330 or EG10331 or EG10332 or EG10333 or HP0193 or HP0192 or HP0191 | -
_RXNI_3_Spas | L-Malate [cytosol] + Menaquinone [intramembrane] -> Menaquinol [intramembrane] + Oxaloacetate [cytosol] | several | - | HP0086 | -
_EX_Menaquinols_Spas | Menaquinols [extracellular] <-> Menaquinol [intramembrane] | several | - | - | -
_RXN0_6259_Spas | 3 Menaquinone [intramembrane] + Protoporphyrinogen IX [cytosol] -> Protoporphyrin [cytosol] + 3 Menaquinol [intramembrane] | several | - | EG11485 | -
_SUCCINATE_DEHYDROGENASE_UBIQUINONE_RXN_Spas | Succinate [cytosol] + Ubiquinone [intramembrane] -> Ubiquinol [intramembrane] + Fumarate [cytosol] | several | - | EG10934 or EG10933 or EG10932 or EG10931 or YDR178W or YKL141W or YKL148C or YLL041C or HS04095 or HS01106 or HS07690 or HS07014 or AT5G66760 or AT5G40650 or AT5G09600 or AT4G32210 or AT2G46505 or AT1G47420 or AT1G08480 or AT5G62575 or AT3G47833 or AT2G46390 | -
_EX_FUM_Spas | FUM [extracellular] <-> Fumarate [cytosol] | several | - | - | -
_EX_MAL_Spas | MAL [extracellular] <-> L-Malate [cytosol] | several | - | - | -
_MALATE_DEHYDROGENASE_ACCEPTOR_RXN_Spas | L-Malate [cytosol] + Ubiquinone [intramembrane] -> Ubiquinol [intramembrane] + Oxaloacetate [cytosol] | several | - | EG12069 | -
_EX_CIT_Spas | CIT [extracellular] <-> Citrate [cytosol] | several | - | - | -
_EX_GLYCERATE_Spas | GLYCERATE [extracellular] <-> (R)-Glycerate [cytosol] | several | - | - | -
_EX_PPI_Spas | PPI [extracellular] <-> Diphosphate [cytosol] | several | - | - | -
_EX_THIAMINE_PYROPHOSPHATE_Spas | THIAMINE-PYROPHOSPHATE [extracellular] <-> Thiamine diphosphate [cytosol] | several | - | - | -
_EX_RIBOFLAVIN_Spas | RIBOFLAVIN [extracellular] <-> Riboflavin [cytosol] | several | - | - | -
_EX_ADENOSYLCOBALAMIN_Spas | ADENOSYLCOBALAMIN [extracellular] <-> Adenosylcobalamin [cytosol] | several | - | - | -
_EX_Ubiquinols_Spas | Ubiquinols [extracellular] <-> Ubiquinol [intramembrane] | several | - | - | -
_EX_CO_A_Spas | CO-A [extracellular] <-> CoA [cytosol] | several | - | - | -
_EX_FMN_Spas | FMN [extracellular] <-> FMN [cytosol] | several | - | - | -
_EX_10_FORMYL_THF_Spas | 10-FORMYL-THF [extracellular] <-> 10-Formyltetrahydrofolate [cytosol] | several | - | - | -
_EX_FAD_Spas | FAD [extracellular] <-> FAD [cytosol] | several | - | - | -
_EX_GLUTATHIONE_Spas | GLUTATHIONE [extracellular] <-> Reduced glutathione [cytosol] | several | - | - | -
_EX_2_OCTAPRENYLPHENOL_Spas | 2-OCTAPRENYLPHENOL [extracellular] <-> 2-Octaprenylphenol [cytosol] | several | - | - | -
_EX_METHYLENE_THF_Spas | METHYLENE-THF [extracellular] <-> 5,10-Methylenetetrahydrofolate [cytosol] | several | - | - | -
_EX_PYRIDOXAL_PHOSPHATE_Spas | PYRIDOXAL_PHOSPHATE [extracellular] <-> Pyridoxal 5'-phosphate [cytosol] | several | - | - | -
_EX_S_ADENOSYLMETHIONINE_Spas | S-ADENOSYLMETHIONINE [extracellular] <-> (S)-S-adenosyl-L-methionine [cytosol] | several | - | - | -
_ADOMET_DMK_METHYLTRANSFER_RXN_Spas | 2-Demethylmenaquinol 8 [cytosol] + (S)-S-adenosyl-L-methionine [cytosol] -> S-Adenosyl-L-homocysteine [cytosol] + PROTON cy [cytosol] + Menaquinol [intramembrane] | several | - | EG11473 | -
_DHHB_MELTRANSFER_RXN_Spas | 2-Octaprenyl-3-methyl-5-hydroxy-6-methoxy-1,4-benzoquinol [cytosol] + (S)-S-adenosyl-L-methionine [cytosol] -> S-Adenosyl-L-homocysteine [cytosol] + Ubiquinol [intramembrane] + PROTON cy [cytosol] | several | - | - | -
_EX_THF_Spas | THF [extracellular] <-> 5,6,7,8-Tetrahydrofolate [cytosol] | several | - | - | -
_EX_PROTOHEME_Spas | PROTOHEME [extracellular] <-> Protoheme [cytosol] | several | - | - | -
_EX_GDP_MANNOSE_Spas | GDP-MANNOSE [extracellular] <-> GDP-D-mannose [cytosol] | several | - | - | -
_EX_Glycogens_Spas | Glycogens [extracellular] <-> Glycogen [cytosol] | several | - | - | -
_EX_SUCROSE_Spas | SUCROSE [extracellular] <-> Sucrose [cytosol] | several | - | - | -
_EX_HYDROGEN_MOLECULE_Spas | HYDROGEN-MOLECULE [extracellular] <-> H2 [cytosol] | several | - | - | -
_EX_ETOH_Spas | ETOH [extracellular] <-> Ethanol [cytosol] | several | - | - | -
_EX_PROPIONATE_Spas | PROPIONATE [extracellular] <-> CH3-CH2-COO(-) [cytosol] | several | - | - | -
_EX_PROPANE_1_2_DIOL_Spas | PROPANE-1-2-DIOL [extracellular] <-> (S)-Propane-1,2-diol [cytosol] | several | - | - | -
_EX_CPD_10353_Spas | CPD-10353 [extracellular] <-> R Acetoin [cytosol] | several | - | - | -
_EX_BUTANEDIOL_Spas | BUTANEDIOL [extracellular] <-> (2R,3R)-butane-2,3-diol [cytosol] | several | - | - | -
_EX_FORMATE_Spas | FORMATE [extracellular] <-> Formate [cytosol] | several | - | - | -
_EX_CARBON_DIOXIDE_Spas | CARBON-DIOXIDE [extracellular] <-> CO2 [cytosol] | several | - | - | -
_EX_ACET_Spas | ACET [extracellular] <-> Acetate [cytosol] | several | - | - | -
_EX_BUTYRIC_ACID_Spas | BUTYRIC_ACID [extracellular] <-> 1-butanoate [cytosol] | several | - | - | -
_EX_CARBON_MONOXIDE_Spas | CARBON-MONOXIDE [extracellular] <-> Carbon monoxide [cytosol] | several | - | - | -
_EX_PUTRESCINE_Spas | PUTRESCINE [extracellular] <-> Putrescine [cytosol] | several | - | - | -
_EX_Poly_Hydroxybutyrate_Spas | Poly-Hydroxybutyrate [extracellular] <-> PHB [cytosol] | several | - | - | -